A KEGG organism pathway
Organism: Brachyspira pilosicoli 95/1000 (Prokaryotes > Bacteria > Spirochaetota > Brachyspira)
Genes are placed on KEGG's reference pathway by orthology. The organism may not use every step.

## Reaction sequence 1
1) D-Galactose <=> alpha-D-Galactose (R10619, EC 5.1.3.3). Catalysed by aldose 1-epimerase: galM (BP951000_0675), galM (BP951000_1973).
2) alpha-D-Galactose => alpha-D-Galactose 1-phosphate. ATP + alpha-D-Galactose <=> ADP + alpha-D-Galactose 1-phosphate (R01092, EC 2.7.1.6). Catalysed by galactokinase: BP951000_1328, galK (BP951000_0129).
3) alpha-D-Galactose 1-phosphate + UDP-glucose <=> UDP-alpha-D-galactose + D-Glucose 1-phosphate. UDP-glucose + alpha-D-Galactose 1-phosphate <=> D-Glucose 1-phosphate + UDP-alpha-D-galactose (R00955, EC 2.7.7.12). Catalysed by UDPglucose--hexose-1-phosphate uridylyltransferase: galT (BP951000_0091), galT (BP951000_0738).
4) UDP-alpha-D-galactose <=> UDP-glucose. UDP-glucose <=> UDP-alpha-D-galactose (R00291, EC 5.1.3.2). Catalysed by UDP-glucose 4-epimerase: galE (BP951000_0432).

## Further reactions
  D-Tagatose 6-phosphate <=> D-Tagatose 1,6-bisphosphate. D-Tagatose 6-phosphate + ATP <=> D-Tagatose 1,6-bisphosphate + ADP (R03236, EC 2.7.1.11). Catalysed by 6-phosphofructokinase 1: pfkA (BP951000_0897).
  D-Tagatose 6-phosphate <=> D-Tagatose 1,6-bisphosphate. CTP + D-Tagatose 6-phosphate <=> CDP + D-Tagatose 1,6-bisphosphate (R03237, EC 2.7.1.11). Catalysed by 6-phosphofructokinase 1: pfkA.
  D-Tagatose 6-phosphate <=> D-Tagatose 1,6-bisphosphate. UTP + D-Tagatose 6-phosphate <=> UDP + D-Tagatose 1,6-bisphosphate (R03238, EC 2.7.1.11). Catalysed by 6-phosphofructokinase 1: pfkA.
  D-Tagatose 6-phosphate <=> D-Tagatose 1,6-bisphosphate. ITP + D-Tagatose 6-phosphate <=> IDP + D-Tagatose 1,6-bisphosphate (R03239, EC 2.7.1.11). Catalysed by 6-phosphofructokinase 1: pfkA.
  Lactose => alpha-D-Glucose + D-Galactose. Lactose + H2O <=> alpha-D-Glucose + D-Galactose (R01678, EC 3.2.1.23). Catalysed by beta-galactosidase: lacZ (BP951000_0222).
  alpha-D-Glucose <=> alpha-D-Glucose 6-phosphate. ATP + alpha-D-Glucose <=> ADP + alpha-D-Glucose 6-phosphate (R01786, EC 2.7.1.2). Catalysed by glucokinase: glcK (BP951000_1744).
  Galactan => D-Galactose. Galactan + H2O <=> D-Galactose + Galactan (R01105, EC 3.2.1.23). Catalysed by beta-galactosidase: lacZ.
  alpha-D-Galactosyl-(1->3)-1D-myo-inositol <=> D-Galactose + myo-Inositol. alpha-D-Galactosyl-(1->3)-1D-myo-inositol + H2O <=> myo-Inositol + D-Galactose (R01194, EC 3.2.1.22). Catalysed by alpha-galactosidase: gla (BP951000_0276).
  Raffinose => Sucrose. Raffinose + H2O <=> D-Galactose + Sucrose (R01103, EC 3.2.1.22). Catalysed by alpha-galactosidase: gla.
  Sucrose => D-Glucose + D-Fructose. Sucrose + H2O <=> D-Fructose + D-Glucose (R00801, EC 3.2.1.26). Catalysed by beta-fructofuranosidase: sacC (BP951000_0959).
  Raffinose => Melibiose. Raffinose + H2O <=> Melibiose + D-Fructose (R02410, EC 3.2.1.26). Catalysed by beta-fructofuranosidase: sacC.
  Melibiose => D-Galactose + D-Glucose. Melibiose + H2O <=> D-Galactose + D-Glucose (R01101, EC 3.2.1.22). Catalysed by alpha-galactosidase: gla.
  Stachyose => D-Galactose + Raffinose. Stachyose + H2O <=> Raffinose + D-Galactose (R03634, EC 3.2.1.22). Catalysed by alpha-galactosidase: gla.
  Stachyose => D-Gal alpha 1->6D-Gal alpha 1->6D-Glucose. Stachyose + H2O <=> D-Gal alpha 1->6D-Gal alpha 1->6D-Glucose + D-Fructose (R03635, EC 3.2.1.26). Catalysed by beta-fructofuranosidase: sacC.
  D-Gal alpha 1->6D-Gal alpha 1->6D-Glucose => Melibiose + D-Galactose. D-Gal alpha 1->6D-Gal alpha 1->6D-Glucose + H2O <=> D-Galactose + Melibiose (R05549, EC 3.2.1.22). Catalysed by alpha-galactosidase: gla.
  D-Glucose 1-phosphate <=> alpha-D-Glucose 6-phosphate (R00959, EC 5.4.2.2). Catalysed by phosphoglucomutase: pgm (BP951000_1160).
  3-beta-D-Galactosyl-sn-glycerol <=> Glycerol + D-Galactose. 3-beta-D-Galactosyl-sn-glycerol + H2O <=> D-Galactose + Glycerol (R01104, EC 3.2.1.22). Catalysed by alpha-galactosidase: gla.
  Epimelibiose <=> D-Mannose + D-Galactose. Epimelibiose + H2O <=> D-Mannose + D-Galactose (R01329, EC 3.2.1.22). Catalysed by alpha-galactosidase: gla.
  Melibiitol <=> D-Sorbitol + D-Galactose. Melibiitol + H2O <=> D-Sorbitol + D-Galactose (R02926, EC 3.2.1.22). Catalysed by alpha-galactosidase: gla.

The pathway described above: Galactose metabolism - Brachyspira pilosicoli 95/1000
KEGG pathway bpo00052
Class: Metabolism > Carbohydrate metabolism

## Modules complete in this genome
  Galactose degradation, Leloir pathway, galactose => alpha-D-glucose-1P (M00632)
  UDP-Gal biosynthesis, Gal => UDP-Gal (M00554)
